A KEGG organism pathway
Organism: Peribacillus sp. S4 (Prokaryotes > Bacteria > Bacilli > Peribacillus)
The steps and any description are KEGG's general ones. This genome's genes are matched to them by orthology.
Only part of this genome's gene assignments is listed here.

Reaction sequence 1 (genes listed for only part of it):
Step 1: Acetyl-[acyl-carrier protein] + Malonyl-[acyl-carrier protein] => Acetoacetyl-[acp]. Acetyl-[acyl-carrier protein] + Malonyl-[acyl-carrier protein] <=> Acetoacetyl-[acp] + CO2 + Acyl-carrier protein (R04355, EC 2.3.1.179). Catalysed by 3-oxoacyl-[acyl-carrier-protein] synthase II: fabF (ACJ9PY_06305), fabF (ACJ9PY_15710).
Step 2: Acetoacetyl-[acp] => (3R)-3-Hydroxybutanoyl-[acyl-carrier protein]. (3R)-3-Hydroxybutanoyl-[acyl-carrier protein] + NADP+ <=> Acetoacetyl-[acp] + NADPH + H+ (R04533, EC 1.1.1.100). Catalysed by 3-oxoacyl-[acyl-carrier protein] reductase: fabG (ACJ9PY_08100), ACJ9PY_14915.
Step 3: (3R)-3-Hydroxybutanoyl-[acyl-carrier protein] => But-2-enoyl-[acyl-carrier protein]. Reaction R04428.
Step 4: But-2-enoyl-[acyl-carrier protein] => Butyryl-[acp]. Butyryl-[acp] + NAD+ <=> But-2-enoyl-[acyl-carrier protein] + NADH + H+ (R04429, EC 1.3.1.9). Catalysed by enoyl-[acyl-carrier protein] reductase I: fabI (ACJ9PY_06415). Alternatively: Butyryl-[acp] + NADP+ <=> But-2-enoyl-[acyl-carrier protein] + NADPH + H+ (R04430, EC 1.3.1.10, 1.3.1.104). Catalysed by enoyl-[acyl-carrier protein] reductase I: fabI; enoyl-[acyl-carrier protein] reductase III: fabL (ACJ9PY_03755).
Step 5: Butyryl-[acp] + Malonyl-[acyl-carrier protein] => 3-Oxohexanoyl-[acp]. Butyryl-[acp] + Malonyl-[acyl-carrier protein] <=> 3-Oxohexanoyl-[acp] + CO2 + Acyl-carrier protein (R04952, EC 2.3.1.179). Catalysed by 3-oxoacyl-[acyl-carrier-protein] synthase II: fabF.
Step 6: 3-Oxohexanoyl-[acp] => (3R)-3-Hydroxyhexanoyl-[acyl-carrier protein]. (3R)-3-Hydroxyhexanoyl-[acyl-carrier protein] + NADP+ <=> 3-Oxohexanoyl-[acp] + NADPH + H+ (R04953, EC 1.1.1.100). Catalysed by 3-oxoacyl-[acyl-carrier protein] reductase: fabG, ACJ9PY_14915.
Step 7: (3R)-3-Hydroxyhexanoyl-[acyl-carrier protein] => trans-Hex-2-enoyl-[acp]. Reaction R04954.
Step 8: trans-Hex-2-enoyl-[acp] => Hexanoyl-[acp]. Hexanoyl-[acp] + NAD+ <=> trans-Hex-2-enoyl-[acp] + NADH + H+ (R04955, EC 1.3.1.9). Catalysed by enoyl-[acyl-carrier protein] reductase I: fabI. Alternatively: Hexanoyl-[acp] + NADP+ <=> trans-Hex-2-enoyl-[acp] + NADPH + H+ (R04956, EC 1.3.1.10, 1.3.1.104). Catalysed by enoyl-[acyl-carrier protein] reductase I: fabI; enoyl-[acyl-carrier protein] reductase III: fabL.
Step 9: Hexanoyl-[acp] + Malonyl-[acyl-carrier protein] => 3-Oxooctanoyl-[acp]. Hexanoyl-[acp] + Malonyl-[acyl-carrier protein] <=> 3-Oxooctanoyl-[acp] + CO2 + Acyl-carrier protein (R04957, EC 2.3.1.179). Catalysed by 3-oxoacyl-[acyl-carrier-protein] synthase II: fabF.
Step 10: 3-Oxooctanoyl-[acp] => (3R)-3-Hydroxyoctanoyl-[acyl-carrier protein]. (3R)-3-Hydroxyoctanoyl-[acyl-carrier protein] + NADP+ <=> 3-Oxooctanoyl-[acp] + NADPH + H+ (R04536, EC 1.1.1.100). Catalysed by 3-oxoacyl-[acyl-carrier protein] reductase: fabG, ACJ9PY_14915.
Step 11: (3R)-3-Hydroxyoctanoyl-[acyl-carrier protein] => trans-Oct-2-enoyl-[acp]. Reaction R04537.
Step 12: trans-Oct-2-enoyl-[acp] => Octanoyl-[acp]. Octanoyl-[acp] + NAD+ <=> trans-Oct-2-enoyl-[acp] + NADH + H+ (R04958, EC 1.3.1.9). Catalysed by enoyl-[acyl-carrier protein] reductase I: fabI. Alternatively: Octanoyl-[acp] + NADP+ <=> trans-Oct-2-enoyl-[acp] + NADPH + H+ (R04959, EC 1.3.1.10, 1.3.1.104). Catalysed by enoyl-[acyl-carrier protein] reductase I: fabI; enoyl-[acyl-carrier protein] reductase III: fabL.
Step 13: Octanoyl-[acp] + Malonyl-[acyl-carrier protein] => 3-Oxodecanoyl-[acp]. Octanoyl-[acp] + Malonyl-[acyl-carrier protein] <=> 3-Oxodecanoyl-[acp] + CO2 + Acyl-carrier protein (R04960, EC 2.3.1.179). Catalysed by 3-oxoacyl-[acyl-carrier-protein] synthase II: fabF.
Step 14: 3-Oxodecanoyl-[acp] => (3R)-3-Hydroxydecanoyl-[acyl-carrier protein]. (3R)-3-Hydroxydecanoyl-[acyl-carrier protein] + NADP+ <=> 3-Oxodecanoyl-[acp] + NADPH (R04534, EC 1.1.1.100). Catalysed by 3-oxoacyl-[acyl-carrier protein] reductase: fabG, ACJ9PY_14915.
Step 15: (3R)-3-Hydroxydecanoyl-[acyl-carrier protein] => trans-Dec-2-enoyl-[acp]. Reaction R04535.
Step 16: trans-Dec-2-enoyl-[acp] => Decanoyl-[acp]. Decanoyl-[acp] + NAD+ <=> trans-Dec-2-enoyl-[acp] + NADH + H+ (R04961, EC 1.3.1.9). Catalysed by enoyl-[acyl-carrier protein] reductase I: fabI. Alternatively: Decanoyl-[acp] + NADP+ <=> trans-Dec-2-enoyl-[acp] + NADPH + H+ (R04962, EC 1.3.1.10, 1.3.1.104). Catalysed by enoyl-[acyl-carrier protein] reductase I: fabI; enoyl-[acyl-carrier protein] reductase III: fabL.
Step 17: Decanoyl-[acp] + Malonyl-[acyl-carrier protein] => 3-Oxododecanoyl-[acp]. Decanoyl-[acp] + Malonyl-[acyl-carrier protein] <=> 3-Oxododecanoyl-[acp] + CO2 + Acyl-carrier protein (R04963, EC 2.3.1.179). Catalysed by 3-oxoacyl-[acyl-carrier-protein] synthase II: fabF.
Step 18: 3-Oxododecanoyl-[acp] => (3R)-3-Hydroxydodecanoyl-[acyl-carrier protein]. (3R)-3-Hydroxydodecanoyl-[acyl-carrier protein] + NADP+ <=> 3-Oxododecanoyl-[acp] + NADPH + H+ (R04964, EC 1.1.1.100). Catalysed by 3-oxoacyl-[acyl-carrier protein] reductase: fabG, ACJ9PY_14915.
Step 19: (3R)-3-Hydroxydodecanoyl-[acyl-carrier protein] => trans-Dodec-2-enoyl-[acp]. Reaction R04965.
Step 20: trans-Dodec-2-enoyl-[acp] => Dodecanoyl-[acyl-carrier protein]. Dodecanoyl-[acyl-carrier protein] + NAD+ <=> trans-Dodec-2-enoyl-[acp] + NADH + H+ (R04724, EC 1.3.1.9). Catalysed by enoyl-[acyl-carrier protein] reductase I: fabI. Alternatively: Dodecanoyl-[acyl-carrier protein] + NADP+ <=> trans-Dodec-2-enoyl-[acp] + NADPH + H+ (R04725, EC 1.3.1.10, 1.3.1.104). Catalysed by enoyl-[acyl-carrier protein] reductase I: fabI; enoyl-[acyl-carrier protein] reductase III: fabL.
Step 21: Dodecanoyl-[acyl-carrier protein] + Malonyl-[acyl-carrier protein] => 3-Oxotetradecanoyl-[acp]. Dodecanoyl-[acyl-carrier protein] + Malonyl-[acyl-carrier protein] <=> 3-Oxotetradecanoyl-[acp] + CO2 + Acyl-carrier protein (R04726, EC 2.3.1.179). Catalysed by 3-oxoacyl-[acyl-carrier-protein] synthase II: fabF.
Step 22: 3-Oxotetradecanoyl-[acp] => (3R)-3-Hydroxytetradecanoyl-[acyl-carrier protein]. (3R)-3-Hydroxytetradecanoyl-[acyl-carrier protein] + NADP+ <=> 3-Oxotetradecanoyl-[acp] + NADPH + H+ (R04566, EC 1.1.1.100). Catalysed by 3-oxoacyl-[acyl-carrier protein] reductase: fabG, ACJ9PY_14915.
Step 23: (3R)-3-Hydroxytetradecanoyl-[acyl-carrier protein] => trans-Tetradec-2-enoyl-[acp]. Reaction R04568.
Step 24: trans-Tetradec-2-enoyl-[acp] => Tetradecanoyl-[acp]. Tetradecanoyl-[acp] + NAD+ <=> trans-Tetradec-2-enoyl-[acp] + NADH + H+ (R04966, EC 1.3.1.9). Catalysed by enoyl-[acyl-carrier protein] reductase I: fabI. Alternatively: Tetradecanoyl-[acp] + NADP+ <=> trans-Tetradec-2-enoyl-[acp] + NADPH + H+ (R04967, EC 1.3.1.10, 1.3.1.104). Catalysed by enoyl-[acyl-carrier protein] reductase I: fabI; enoyl-[acyl-carrier protein] reductase III: fabL.
Step 25: Tetradecanoyl-[acp] + Malonyl-[acyl-carrier protein] => 3-Oxohexadecanoyl-[acp]. Tetradecanoyl-[acp] + Malonyl-[acyl-carrier protein] <=> 3-Oxohexadecanoyl-[acp] + CO2 + Acyl-carrier protein (R04968, EC 2.3.1.179). Catalysed by 3-oxoacyl-[acyl-carrier-protein] synthase II: fabF.
Step 26: 3-Oxohexadecanoyl-[acp] => (3R)-3-Hydroxypalmitoyl-[acyl-carrier protein]. (3R)-3-Hydroxypalmitoyl-[acyl-carrier protein] + NADP+ <=> 3-Oxohexadecanoyl-[acp] + NADPH + H+ (R04543, EC 1.1.1.100). Catalysed by 3-oxoacyl-[acyl-carrier protein] reductase: fabG, ACJ9PY_14915.
Step 27: (3R)-3-Hydroxypalmitoyl-[acyl-carrier protein] => trans-Hexadec-2-enoyl-[acp]. Reaction R04544.
Step 28: trans-Hexadec-2-enoyl-[acp] => Hexadecanoyl-[acp]. Hexadecanoyl-[acp] + NAD+ <=> trans-Hexadec-2-enoyl-[acp] + NADH + H+ (R04969, EC 1.3.1.9). Catalysed by enoyl-[acyl-carrier protein] reductase I: fabI. Alternatively: Hexadecanoyl-[acp] + NADP+ <=> trans-Hexadec-2-enoyl-[acp] + NADPH + H+ (R04970, EC 1.3.1.10, 1.3.1.104). Catalysed by enoyl-[acyl-carrier protein] reductase I: fabI; enoyl-[acyl-carrier protein] reductase III: fabL.

Further reactions:
- trans-Hexadec-2-enoyl-CoA <=> (S)-3-Hydroxyhexadecanoyl-CoA. (S)-3-Hydroxyhexadecanoyl-CoA <=> trans-Hexadec-2-enoyl-CoA + H2O (R04738, EC 4.2.1.17). Catalysed by enoyl-CoA hydratase: ACJ9PY_19000.
- trans-Tetradec-2-enoyl-CoA <=> (S)-3-Hydroxytetradecanoyl-CoA. (S)-3-Hydroxytetradecanoyl-CoA <=> trans-Tetradec-2-enoyl-CoA + H2O (R04740, EC 4.2.1.17). Catalysed by enoyl-CoA hydratase: ACJ9PY_19000.
- 2-trans-Dodecenoyl-CoA <=> (S)-3-Hydroxydodecanoyl-CoA. (S)-3-Hydroxydodecanoyl-CoA <=> 2-trans-Dodecenoyl-CoA + H2O (R04170, EC 4.2.1.17). Catalysed by enoyl-CoA hydratase: ACJ9PY_19000.
- trans-Dec-2-enoyl-CoA <=> (S)-Hydroxydecanoyl-CoA. (S)-Hydroxydecanoyl-CoA <=> trans-Dec-2-enoyl-CoA + H2O (R04744, EC 4.2.1.17). Catalysed by enoyl-CoA hydratase: ACJ9PY_19000.
- trans-Oct-2-enoyl-CoA <=> (S)-3-Hydroxyoctanoyl-CoA. (S)-3-Hydroxyoctanoyl-CoA <=> trans-Oct-2-enoyl-CoA + H2O (R04746, EC 4.2.1.17). Catalysed by enoyl-CoA hydratase: ACJ9PY_19000.
- Crotonoyl-CoA <=> (S)-3-Hydroxybutanoyl-CoA. (S)-3-Hydroxybutanoyl-CoA <=> Crotonoyl-CoA + H2O (R03026, EC 4.2.1.17). Catalysed by enoyl-CoA hydratase: ACJ9PY_19000.
- Acetyl-CoA => Malonyl-CoA. ATP + Acetyl-CoA + HCO3- <=> ADP + Orthophosphate + Malonyl-CoA (R00742, EC 6.4.1.2). Catalysed by acetyl-CoA carboxylase carboxyl transferase subunit beta: accD (ACJ9PY_19315).
- Hexadecanoic acid => Palmitoyl-CoA. ATP + Hexadecanoic acid + CoA <=> AMP + Palmitoyl-CoA + Diphosphate (R01280, EC 6.2.1.3). Catalysed by long-chain-fatty-acid---CoA ligase: ACJ9PY_09985.
- Hexadecanoyl-[acp] => 3-Oxostearoyl-[acp]. Hexadecanoyl-[acp] + Malonyl-[acyl-carrier protein] <=> 3-Oxostearoyl-[acp] + Acyl-carrier protein + CO2 (R07762, EC 2.3.1.179). Catalysed by 3-oxoacyl-[acyl-carrier-protein] synthase II: fabF.
- 3-Oxostearoyl-[acp] => (3R)-3-Hydroxyoctadecanoyl-[acyl-carrier protein]. 3-Oxostearoyl-[acp] + NADPH + H+ <=> (3R)-3-Hydroxyoctadecanoyl-[acyl-carrier protein] + NADP+ (R07763, EC 1.1.1.100). Catalysed by 3-oxoacyl-[acyl-carrier protein] reductase: fabG, ACJ9PY_14915.
- (2E)-Octadecenoyl-[acp] => Octadecanoyl-[acyl-carrier protein]. (2E)-Octadecenoyl-[acp] + NADH + H+ <=> Octadecanoyl-[acyl-carrier protein] + NAD+ (R07765, EC 1.3.1.9). Catalysed by enoyl-[acyl-carrier protein] reductase I: fabI.

This pathway is Fatty acid metabolism - Peribacillus sp. S4.
KEGG pathway pers01212
Class: Pathway map

Modules complete in this genome:
- beta-Oxidation, acyl-CoA synthesis (M00086)
- Fatty acid biosynthesis, elongation (M00083)
- beta-Oxidation (M00087)
